Pathway: Metabolic pathways - Pseudomonas lurida (part 3 of 9)
KEGG pathway pfx01100
Organism: Pseudomonas lurida (Prokaryotes > Bacteria > other Gammaproteobacteria > Pseudomonas)
Genes are placed on KEGG's reference pathway by orthology. The organism may not use every step.

[Benzoate degradation, benzoate => catechol / methylbenzoate => methylcatechol (module M00551, complete in this genome)]
8) 1,6-Dihydroxy-5-methylcyclohexa-2,4-dienecarboxylate <=> 2,3-Dihydroxytoluene. 1,6-Dihydroxy-5-methylcyclohexa-2,4-dienecarboxylate + NAD+ <=> 2,3-Dihydroxytoluene + CO2 + NADH + H+ (R05309, EC 1.3.1.-). Catalysed by dihydroxycyclohexadiene carboxylate dehydrogenase: benD.

[Siroheme biosynthesis, glutamyl-tRNA => siroheme (module M00846, complete in this genome)]
1) L-Glutamyl-tRNA(Glu) <=> (S)-4-Amino-5-oxopentanoate. Reaction R04109 (A7318_02840), as in step 2 of module M00121.
2) (S)-4-Amino-5-oxopentanoate <=> 5-Aminolevulinate. Reaction R02272 (A7318_24280), as in step 3 of module M00121.
3) 5-Aminolevulinate <=> Porphobilinogen. Reaction R00036 (A7318_09565, A7318_26225), as in step 4 of module M00121.
4) Porphobilinogen <=> Hydroxymethylbilane. Reaction R00084 (A7318_26335), as in step 5 of module M00121.
5) Hydroxymethylbilane <=> Uroporphyrinogen III. Reaction R03165 (A7318_26330), as in step 6 of module M00121.
6) Uroporphyrinogen III <=> Precorrin 2. 2 S-Adenosyl-L-methionine + Uroporphyrinogen III <=> 2 S-Adenosyl-L-homocysteine + Precorrin 2 (R03194, EC 2.1.1.107). Catalysed by uroporphyrin-III C-methyltransferase / precorrin-2 dehydrogenase / sirohydrochlorin ferrochelatase: A7318_15585; uroporphyrin-III C-methyltransferase: A7318_19760; uroporphyrin-III C-methyltransferase: A7318_26325.
7) Precorrin 2 <=> Sirohydrochlorin. Precorrin 2 + NAD+ <=> Sirohydrochlorin + NADH + H+ (R03947, EC 1.3.1.76). Catalysed by uroporphyrin-III C-methyltransferase / precorrin-2 dehydrogenase / sirohydrochlorin ferrochelatase: A7318_15585.
8) Sirohydrochlorin <=> Siroheme. Siroheme + 2 H+ <=> Fe2+ + Sirohydrochlorin (R02864, EC 4.99.1.4). Catalysed by uroporphyrin-III C-methyltransferase / precorrin-2 dehydrogenase / sirohydrochlorin ferrochelatase: A7318_15585.

[PreQ1 biosynthesis, GTP => 7-Aminomethyl-7-deazaguanine (module M00988, complete in this genome)]
1) GTP <=> Formamidopyrimidine nucleoside triphosphate. Reaction R00428 (A7318_10345, A7318_18480, A7318_21550, A7318_27130), as in step 1 of module M00126.
2) Formamidopyrimidine nucleoside triphosphate <=> 2,5-Diaminopyrimidine nucleoside triphosphate. Reaction R05046 (A7318_10345, A7318_18480, A7318_21550, A7318_27130), as in step 2 of module M00126.
3) 2,5-Diaminopyrimidine nucleoside triphosphate <=> 2,5-Diamino-6-(5'-triphosphoryl-3',4'-trihydroxy-2'-oxopentyl)-amino-4-oxopyrimidine. Reaction R05048 (A7318_10345, A7318_18480, A7318_21550, A7318_27130), as in step 3 of module M00126.
4) 2,5-Diamino-6-(5'-triphosphoryl-3',4'-trihydroxy-2'-oxopentyl)-amino-4-oxopyrimidine <=> 7,8-Dihydroneopterin 3'-triphosphate. Reaction R04639 (A7318_10345, A7318_18480, A7318_21550, A7318_27130), as in step 4 of module M00126.
5) 7,8-Dihydroneopterin 3'-triphosphate <=> 6-Carboxy-5,6,7,8-tetrahydropterin. 7,8-Dihydroneopterin 3'-triphosphate + H2O <=> 6-Carboxy-5,6,7,8-tetrahydropterin + Acetaldehyde + Triphosphate (R09959, EC 4.1.2.50). Catalysed by 6-pyruvoyltetrahydropterin/6-carboxytetrahydropterin synthase: A7318_09045.
6) 6-Carboxy-5,6,7,8-tetrahydropterin <=> 7-Carboxy-7-carbaguanine. 6-Carboxy-5,6,7,8-tetrahydropterin <=> 7-Carboxy-7-carbaguanine + Ammonia (R10002, EC 4.3.99.3). Catalysed by 7-carboxy-7-deazaguanine synthase: A7318_22730.
7) 7-Carboxy-7-carbaguanine <=> 7-Cyano-7-carbaguanine. 2 ATP + Ammonia + 7-Carboxy-7-carbaguanine <=> 2 AMP + 2 Diphosphate + 7-Cyano-7-carbaguanine (R09978, EC 6.3.4.20). Catalysed by 7-cyano-7-deazaguanine synthase: A7318_22735.
8) 7-Cyano-7-carbaguanine <=> 7-Aminomethyl-7-carbaguanine. 7-Aminomethyl-7-carbaguanine + 2 NADP+ <=> 7-Cyano-7-carbaguanine + 2 NADPH + 2 H+ (R07605, EC 1.7.1.13). Catalysed by 7-cyano-7-deazaguanine reductase: A7318_07040.

[Shikimate pathway, phosphoenolpyruvate + erythrose-4P => chorismate (module M00022, complete in this genome)]
1) Phosphoenolpyruvate + D-Erythrose 4-phosphate <=> 2-Dehydro-3-deoxy-D-arabino-heptonate 7-phosphate. Phosphoenolpyruvate + D-Erythrose 4-phosphate + H2O <=> 2-Dehydro-3-deoxy-D-arabino-heptonate 7-phosphate + Orthophosphate (R01826, EC 2.5.1.54). Catalysed by 3-deoxy-7-phosphoheptulonate synthase: A7318_07545, A7318_07640, A7318_09795.
2) 2-Dehydro-3-deoxy-D-arabino-heptonate 7-phosphate <=> 3-Dehydroquinate. 2-Dehydro-3-deoxy-D-arabino-heptonate 7-phosphate <=> 3-Dehydroquinate + Orthophosphate (R03083, EC 4.2.3.4). Catalysed by 3-dehydroquinate synthase: A7318_01485.
3) 3-Dehydroquinate <=> 3-Dehydroshikimate. 3-Dehydroquinate <=> 3-Dehydroshikimate + H2O (R03084, EC 4.2.1.10). Catalysed by 3-dehydroquinate dehydratase II: A7318_01965, A7318_18105, A7318_24450.
4) 3-Dehydroshikimate <=> Shikimate. Shikimate + NADP+ <=> 3-Dehydroshikimate + NADPH + H+ (R02413, EC 1.1.1.25). Catalysed by shikimate dehydrogenase: A7318_09495, A7318_27510.
5) Shikimate <=> Shikimate 3-phosphate. ATP + Shikimate <=> ADP + Shikimate 3-phosphate (R02412, EC 2.7.1.71). Catalysed by shikimate kinase: A7318_01490.
6) Shikimate 3-phosphate <=> 5-O-(1-Carboxyvinyl)-3-phosphoshikimate. Phosphoenolpyruvate + Shikimate 3-phosphate <=> Orthophosphate + 5-O-(1-Carboxyvinyl)-3-phosphoshikimate (R03460, EC 2.5.1.19). Catalysed by 3-phosphoshikimate 1-carboxyvinyltransferase: A7318_10660; cyclohexadieny/prephenate dehydrogenase / 3-phosphoshikimate 1-carboxyvinyltransferase: A7318_07265.
7) 5-O-(1-Carboxyvinyl)-3-phosphoshikimate <=> Chorismate. 5-O-(1-Carboxyvinyl)-3-phosphoshikimate <=> Chorismate + Orthophosphate (R01714, EC 4.2.3.5). Catalysed by chorismate synthase: A7318_18445.

[Pyridoxal phosphate biosynthesis, erythrose-4P => pyridoxal-P (module M00124, complete in this genome)]
1) D-Erythrose 4-phosphate <=> 4-Phospho-D-erythronate. D-Erythrose 4-phosphate + NAD+ + H2O <=> 4-Phospho-D-erythronate + NADH + H+ (R01825, EC 1.2.1.72). Catalysed by D-erythrose 4-phosphate dehydrogenase: A7318_25225.
2) 4-Phospho-D-erythronate <=> 2-Oxo-3-hydroxy-4-phosphobutanoate. 4-Phospho-D-erythronate + NAD+ <=> 2-Oxo-3-hydroxy-4-phosphobutanoate + NADH + H+ (R04210, EC 1.1.1.290). Catalysed by erythronate-4-phosphate dehydrogenase: A7318_06890.
3) 2-Oxo-3-hydroxy-4-phosphobutanoate <=> O-Phospho-4-hydroxy-L-threonine. O-Phospho-4-hydroxy-L-threonine + 2-Oxoglutarate <=> 2-Oxo-3-hydroxy-4-phosphobutanoate + L-Glutamate (R05085, EC 2.6.1.52). Catalysed by phosphoserine aminotransferase: A7318_07250.
4) O-Phospho-4-hydroxy-L-threonine <=> 2-Amino-3-oxo-4-phosphonooxybutyrate. O-Phospho-4-hydroxy-L-threonine + NAD+ <=> 2-Amino-3-oxo-4-phosphonooxybutyrate + NADH + H+ (R05681, EC 1.1.1.262). Catalysed by 4-hydroxythreonine-4-phosphate dehydrogenase: A7318_24635.
5) 2-Amino-3-oxo-4-phosphonooxybutyrate <=> 3-Amino-2-oxopropyl phosphate. 2-Amino-3-oxo-4-phosphonooxybutyrate <=> 3-Amino-2-oxopropyl phosphate + CO2 (R07406, EC 1.1.1.262). Catalysed by 4-hydroxythreonine-4-phosphate dehydrogenase: A7318_24635.
6) 3-Amino-2-oxopropyl phosphate <=> Pyridoxine phosphate. 3-Amino-2-oxopropyl phosphate + 1-Deoxy-D-xylulose 5-phosphate <=> Pyridoxine phosphate + Orthophosphate + 2 H2O (R05838, EC 2.6.99.2). Catalysed by pyridoxine 5-phosphate synthase: A7318_04645.
7) Pyridoxine phosphate <=> Pyridoxal phosphate. Pyridoxine phosphate + Oxygen <=> Hydrogen peroxide + Pyridoxal phosphate (R00278, EC 1.4.3.5). Catalysed by pyridoxamine 5'-phosphate oxidase: A7318_05855.

[Betaine degradation, bacteria, betaine => pyruvate (module M00975, complete in this genome)]
1) Betaine <=> N,N-Dimethylglycine. Betaine + NADH + H+ + Oxygen <=> N,N-Dimethylglycine + NAD+ + Formaldehyde + H2O (R13016, EC 1.14.13.251). Catalysed by glycine betaine monooxygenase A: A7318_25010; glycine betaine monooxygenase B: A7318_25005.
2) N,N-Dimethylglycine <=> Sarcosine. N,N-Dimethylglycine + 2 Oxidized ferredoxin + H2O <=> Sarcosine + Formaldehyde + 2 Reduced ferredoxin + 2 H+ (R13028, EC 1.5.7.3). Catalysed by N,N-dimethylglycine/sarcosine dehydrogenase: A7318_25030; N,N-dimethylglycine/sarcosine dehydrogenase ferredoxin subunit: A7318_25025; N,N-dimethylglycine/sarcosine catabolism electron transfer flavoprotein subunit alpha: A7318_25020; N,N-dimethylglycine/sarcosine catabolism electron transfer flavoprotein subunit beta: A7318_25015.
3) Sarcosine <=> Glycine. Sarcosine + H2O + Oxygen <=> Glycine + Formaldehyde + Hydrogen peroxide (R00610, EC 1.5.3.1). Catalysed by sarcosine oxidase: A7318_17990; sarcosine oxidase, subunit alpha: A7318_24970; sarcosine oxidase, subunit beta: A7318_24980; sarcosine oxidase, subunit delta: A7318_24975; sarcosine oxidase, subunit gamma: A7318_24965. Alternatively: Sarcosine + Tetrahydrofolate + Oxygen <=> Glycine + 5,10-Methylenetetrahydrofolate + Hydrogen peroxide (R12967, EC 1.5.3.24). Catalysed by sarcosine oxidase, subunit alpha: A7318_24970; sarcosine oxidase, subunit beta: A7318_24980; sarcosine oxidase, subunit delta: A7318_24975; sarcosine oxidase, subunit gamma: A7318_24965. Alternatively: Sarcosine + 2 Oxidized ferredoxin + H2O <=> Glycine + Formaldehyde + 2 Reduced ferredoxin + 2 H+ (R13029, EC 1.5.7.3). Catalysed by N,N-dimethylglycine/sarcosine dehydrogenase: A7318_25030; N,N-dimethylglycine/sarcosine dehydrogenase ferredoxin subunit: A7318_25025; N,N-dimethylglycine/sarcosine catabolism electron transfer flavoprotein subunit alpha: A7318_25020; N,N-dimethylglycine/sarcosine catabolism electron transfer flavoprotein subunit beta: A7318_25015.
4) Glycine <=> L-Serine. 5,10-Methylenetetrahydrofolate + Glycine + H2O <=> Tetrahydrofolate + L-Serine (R00945, EC 2.1.2.1). Catalysed by glycine hydroxymethyltransferase: glyA (A7318_23305), glyA (A7318_24985).
5) L-Serine <=> Pyruvate. L-Serine <=> Pyruvate + Ammonia (R00220, EC 4.3.1.17, 4.3.1.19). Catalysed by L-serine dehydratase: A7318_04505, A7318_22775, A7318_25100; threonine dehydratase: A7318_25795.

[UDP-MurNAc biosynthesis, Fru-6P => UDP-MurNAc (module M00995, complete in this genome)]
1) D-Fructose 6-phosphate <=> D-Glucosamine 6-phosphate. L-Glutamine + D-Fructose 6-phosphate <=> L-Glutamate + D-Glucosamine 6-phosphate (R00768, EC 2.6.1.16). Catalysed by glutamine---fructose-6-phosphate transaminase (isomerizing): A7318_22160, A7318_27280.
2) D-Glucosamine 6-phosphate <=> alpha-D-Glucosamine 1-phosphate. alpha-D-Glucosamine 1-phosphate <=> D-Glucosamine 6-phosphate (R02060, EC 5.4.2.10). Catalysed by phosphoglucosamine mutase: A7318_23045.
3) alpha-D-Glucosamine 1-phosphate <=> N-Acetyl-alpha-D-glucosamine 1-phosphate. Acetyl-CoA + alpha-D-Glucosamine 1-phosphate <=> CoA + N-Acetyl-alpha-D-glucosamine 1-phosphate (R05332, EC 2.3.1.157). Catalysed by bifunctional UDP-N-acetylglucosamine pyrophosphorylase / glucosamine-1-phosphate N-acetyltransferase: A7318_11945, A7318_27290.
4) N-Acetyl-alpha-D-glucosamine 1-phosphate <=> UDP-N-acetyl-alpha-D-glucosamine. UTP + N-Acetyl-alpha-D-glucosamine 1-phosphate <=> Diphosphate + UDP-N-acetyl-alpha-D-glucosamine (R00416, EC 2.7.7.23). Catalysed by bifunctional UDP-N-acetylglucosamine pyrophosphorylase / glucosamine-1-phosphate N-acetyltransferase: A7318_11945, A7318_27290.
5) UDP-N-acetyl-alpha-D-glucosamine <=> UDP-N-acetyl-3-(1-carboxyvinyl)-D-glucosamine. Phosphoenolpyruvate + UDP-N-acetyl-alpha-D-glucosamine <=> UDP-N-acetyl-3-(1-carboxyvinyl)-D-glucosamine + Orthophosphate (R00660, EC 2.5.1.7). Catalysed by UDP-N-acetylglucosamine 1-carboxyvinyltransferase: A7318_03845.
6) UDP-N-acetyl-3-(1-carboxyvinyl)-D-glucosamine <=> UDP-N-acetylmuramate. UDP-N-acetylmuramate + NAD+ <=> UDP-N-acetyl-3-(1-carboxyvinyl)-D-glucosamine + NADH + H+ (R03191, EC 1.3.1.98). Catalysed by UDP-N-acetylmuramate dehydrogenase: A7318_15735. Alternatively: UDP-N-acetylmuramate + NADP+ <=> UDP-N-acetyl-3-(1-carboxyvinyl)-D-glucosamine + NADPH + H+ (R03192, EC 1.3.1.98). Catalysed by UDP-N-acetylmuramate dehydrogenase: A7318_15735.

[Tryptophan biosynthesis, chorismate => tryptophan (module M00023, complete in this genome)]
1) Chorismate <=> Anthranilate. Chorismate + Ammonia <=> Anthranilate + Pyruvate + H2O (R00985, EC 4.1.3.27). Catalysed by anthranilate synthase component I: A7318_24555; anthranilate synthase component II: A7318_24550. Alternatively: Chorismate + L-Glutamine <=> Anthranilate + Pyruvate + L-Glutamate (R00986, EC 4.1.3.27). Catalysed by anthranilate synthase component I: A7318_24555; anthranilate synthase component II: A7318_24550.
2) Anthranilate <=> N-(5-Phospho-D-ribosyl)anthranilate. N-(5-Phospho-D-ribosyl)anthranilate + Diphosphate <=> Anthranilate + 5-Phospho-alpha-D-ribose 1-diphosphate (R01073, EC 2.4.2.18). Catalysed by anthranilate phosphoribosyltransferase: A7318_24545.
3) N-(5-Phospho-D-ribosyl)anthranilate <=> 1-(2-Carboxyphenylamino)-1-deoxy-D-ribulose 5-phosphate (R03509, EC 5.3.1.24). Catalysed by phosphoribosylanthranilate isomerase: A7318_17735.
4) 1-(2-Carboxyphenylamino)-1-deoxy-D-ribulose 5-phosphate <=> Indoleglycerol phosphate. 1-(2-Carboxyphenylamino)-1-deoxy-D-ribulose 5-phosphate <=> Indoleglycerol phosphate + CO2 + H2O (R03508, EC 4.1.1.48). Catalysed by indole-3-glycerol phosphate synthase: trpC (A7318_24540).
5) Indoleglycerol phosphate <=> L-Tryptophan. L-Serine + Indoleglycerol phosphate <=> L-Tryptophan + D-Glyceraldehyde 3-phosphate + H2O (R02722, EC 4.2.1.20). Catalysed by tryptophan synthase alpha chain: A7318_27565; tryptophan synthase beta chain: A7318_27570.

[Ornithine biosynthesis, glutamate => ornithine (module M00028, complete in this genome)]
1) L-Glutamate <=> N-Acetyl-L-glutamate. Acetyl-CoA + L-Glutamate <=> CoA + N-Acetyl-L-glutamate (R00259, EC 2.3.1.1). Catalysed by glutamate N-acetyltransferase / amino-acid N-acetyltransferase: A7318_22600; amino-acid N-acetyltransferase: A7318_25980; N-acetylglutamate synthase: A7318_14945.
2) N-Acetyl-L-glutamate <=> N-Acetyl-L-glutamate 5-phosphate. ATP + N-Acetyl-L-glutamate <=> ADP + N-Acetyl-L-glutamate 5-phosphate (R02649, EC 2.7.2.8). Catalysed by acetylglutamate kinase: A7318_26625.
3) N-Acetyl-L-glutamate 5-phosphate <=> N-Acetyl-L-glutamate 5-semialdehyde. N-Acetyl-L-glutamate 5-semialdehyde + Orthophosphate + NADP+ <=> N-Acetyl-L-glutamate 5-phosphate + NADPH + H+ (R03443, EC 1.2.1.38). Catalysed by N-acetyl-gamma-glutamyl-phosphate reductase: A7318_24490.
4) N-Acetyl-L-glutamate 5-semialdehyde <=> N-Acetylornithine. N-Acetylornithine + 2-Oxoglutarate <=> N-Acetyl-L-glutamate 5-semialdehyde + L-Glutamate (R02283, EC 2.6.1.11). Catalysed by acetylornithine/N-succinyldiaminopimelate aminotransferase: A7318_07155, A7318_24775.
5) N-Acetylornithine <=> L-Ornithine. N-Acetylornithine + H2O <=> Acetate + L-Ornithine (R00669, EC 3.5.1.16). Catalysed by acetylornithine deacetylase: A7318_14925, A7318_18060, A7318_25985. Alternatively: N-Acetylornithine + L-Glutamate <=> L-Ornithine + N-Acetyl-L-glutamate (R02282, EC 2.3.1.35). Catalysed by glutamate N-acetyltransferase / amino-acid N-acetyltransferase: A7318_22600.

[Pyrimidine degradation, uracil => beta-alanine, thymine => 3-aminoisobutanoate (module M00046, complete in this genome)]
1) Uracil <=> 5,6-Dihydrouracil. 5,6-Dihydrouracil + NAD+ <=> Uracil + NADH + H+ (R00977, EC 1.3.1.1). Catalysed by dihydropyrimidine dehydrogenase (NAD+) subunit PreT: A7318_16530; dihydropyrimidine dehydrogenase (NAD+) subunit PreA: A7318_16525.
2) 5,6-Dihydrouracil <=> 3-Ureidopropionate. 5,6-Dihydrouracil + H2O <=> 3-Ureidopropionate (R02269, EC 3.5.2.2). Catalysed by dihydropyrimidinase: A7318_16535.
3) 3-Ureidopropionate <=> beta-Alanine. 3-Ureidopropionate + H2O <=> beta-Alanine + CO2 + Ammonia (R00905, EC 3.5.1.6). Catalysed by beta-ureidopropionase / N-carbamoyl-L-amino-acid hydrolase: A7318_06560, A7318_16545, A7318_16860.
4) New starting compound: Thymine <=> (R)-5,6-Dihydrothymine. (R)-5,6-Dihydrothymine + NAD+ <=> Thymine + NADH + H+ (R11026, EC 1.3.1.1). Catalysed by dihydropyrimidine dehydrogenase (NAD+) subunit PreT: A7318_16530; dihydropyrimidine dehydrogenase (NAD+) subunit PreA: A7318_16525.
5) (R)-5,6-Dihydrothymine <=> (R)-3-Ureidoisobutyrate. (R)-5,6-Dihydrothymine + H2O <=> (R)-3-Ureidoisobutyrate (R03055, EC 3.5.2.2). Catalysed by dihydropyrimidinase: A7318_16535.
6) (R)-3-Ureidoisobutyrate <=> (R)-3-Amino-2-methylpropanoate. (R)-3-Ureidoisobutyrate + H2O <=> (R)-3-Amino-2-methylpropanoate + CO2 + Ammonia (R04666, EC 3.5.1.6). Catalysed by beta-ureidopropionase / N-carbamoyl-L-amino-acid hydrolase: A7318_06560, A7318_16545, A7318_16860.

[Threonine biosynthesis, aspartate => homoserine => threonine (module M00018, complete in this genome)]
1) L-Aspartate <=> 4-Phospho-L-aspartate. Reaction R00480 (A7318_20585), as in step 1 of module M00016.
2) 4-Phospho-L-aspartate <=> L-Aspartate 4-semialdehyde. Reaction R02291 (A7318_17755), as in step 2 of module M00016.
3) L-Aspartate 4-semialdehyde <=> L-Homoserine. L-Homoserine + NAD+ <=> L-Aspartate 4-semialdehyde + NADH + H+ (R01773, EC 1.1.1.3). Catalysed by homoserine dehydrogenase: A7318_22260. Alternatively: L-Homoserine + NADP+ <=> L-Aspartate 4-semialdehyde + NADPH + H+ (R01775, EC 1.1.1.3). Catalysed by homoserine dehydrogenase: A7318_22260.
4) L-Homoserine <=> O-Phospho-L-homoserine. ATP + L-Homoserine <=> ADP + O-Phospho-L-homoserine (R01771, EC 2.7.1.39). Catalysed by phosphoserine / homoserine phosphotransferase: A7318_19890; homoserine kinase type II: A7318_27775.
5) O-Phospho-L-homoserine <=> L-Threonine. O-Phospho-L-homoserine + H2O <=> L-Threonine + Orthophosphate (R01466, EC 4.2.3.1). Catalysed by threonine synthase: A7318_22265.

[Nicotinate degradation, nicotinate => fumarate (module M00622, complete in this genome)]
1) Nicotinate <=> 6-Hydroxynicotinate. Nicotinate + H2O + 2 Ferricytochrome <=> 6-Hydroxynicotinate + 2 Ferrocytochrome + 2 H+ (R09473, EC 1.17.2.1). Catalysed by nicotinate dehydrogenase subunit A: A7318_11815; nicotinate dehydrogenase subunit B: A7318_11810.
2) 6-Hydroxynicotinate <=> 2,5-Dihydroxypyridine. 6-Hydroxynicotinate + NADH + Oxygen + H+ <=> 2,5-Dihydroxypyridine + NAD+ + CO2 + H2O (R08764, EC 1.14.13.114). Catalysed by 6-hydroxynicotinate 3-monooxygenase: A7318_11830.
3) 2,5-Dihydroxypyridine <=> N-Formylmaleamic acid. 2,5-Dihydroxypyridine + Oxygen <=> N-Formylmaleamic acid (R09125, EC 1.13.11.9). Catalysed by 2,5-dihydroxypyridine 5,6-dioxygenase: A7318_11825.
4) N-Formylmaleamic acid <=> Maleamate. N-Formylmaleamic acid + H2O <=> Maleamate + Formate (R09126, EC 3.5.1.106). Catalysed by N-formylmaleamate deformylase: A7318_11835.
5) Maleamate <=> Maleic acid. Maleic acid + Ammonia <=> Maleamate + H2O (R03540, EC 3.5.1.107). Catalysed by maleamate amidohydrolase: A7318_11845.
6) Maleic acid <=> Fumarate (R01087, EC 5.2.1.1). Catalysed by maleate isomerase: A7318_11840.

[Pyrimidine deoxyribonucleotide biosynthesis, UDP => dTTP (module M00938, complete in this genome)]
1) UDP <=> dUDP. Reaction R02018 (A7318_20480, A7318_10610), as in step 7 of module M00053.
2) dUDP <=> dUTP. Reaction R02331 (A7318_22005), as in step 8 of module M00053.
3) dUTP <=> dUMP. dUTP + H2O <=> dUMP + Diphosphate (R02100, EC 3.6.1.23). Catalysed by dUTP diphosphatase: A7318_26610.
4) dUMP <=> dTMP. dUMP + 5,10-Methylenetetrahydrofolate <=> Dihydrofolate + dTMP (R02101, EC 2.1.1.45). Catalysed by thymidylate synthase: A7318_25755.
5) dTMP <=> dTDP. ATP + dTMP <=> ADP + dTDP (R02094, EC 2.7.4.9). Catalysed by dTMP kinase: A7318_20355.
6) dTDP <=> dTTP. ATP + dTDP <=> ADP + dTTP (R02093, EC 2.7.4.6). Catalysed by nucleoside-diphosphate kinase: A7318_22005.

[Adenine ribonucleotide degradation, AMP => Urate (module M00958, complete in this genome)]
1) AMP <=> IMP. Reaction R00181. No gene is listed for this step.
2) IMP <=> Inosine. IMP + H2O <=> Inosine + Orthophosphate (R01126, EC 3.1.3.5, 3.1.3.-). Catalysed by 5'-nucleotidase: A7318_07565; 5'/3'-nucleotidase: A7318_05715; GMP/IMP 5'-nucleotidase: A7318_00660.
3) From the substrate of step 1: AMP <=> Adenosine. AMP + H2O <=> Adenosine + Orthophosphate (R00183, EC 3.1.3.5). Catalysed by 5'-nucleotidase: A7318_07565; 5'/3'-nucleotidase: A7318_05715.
4) Adenosine <=> Inosine. Adenosine + H2O <=> Inosine + Ammonia (R01560, EC 3.5.4.4). Catalysed by purine-nucleoside/S-methyl-5'-thioadenosine phosphorylase / adenosine deaminase: A7318_03020, A7318_03260.
5) Inosine <=> Hypoxanthine. Inosine + Orthophosphate <=> Hypoxanthine + alpha-D-Ribose 1-phosphate (R01863, EC 2.4.2.1). Catalysed by purine-nucleoside/S-methyl-5'-thioadenosine phosphorylase / adenosine deaminase: A7318_03020, A7318_03260; purine/pyrimidine-nucleoside phosphorylase: A7318_18720.
6) Hypoxanthine <=> Xanthine. Hypoxanthine + NAD+ + H2O <=> Xanthine + NADH + H+ (R01768, EC 1.17.1.4). Catalysed by xanthine dehydrogenase YagR molybdenum-binding subunit: A7318_23380; xanthine dehydrogenase YagS FAD-binding subunit: A7318_23385; xanthine dehydrogenase small subunit: A7318_19670; xanthine dehydrogenase large subunit: A7318_19675; xanthine dehydrogenase YagT iron-sulfur-binding subunit: A7318_23390.
7) Xanthine <=> Urate. Xanthine + NAD+ + H2O <=> Urate + NADH + H+ (R02103, EC 1.17.1.4). Catalysed by xanthine dehydrogenase YagR molybdenum-binding subunit: A7318_23380; xanthine dehydrogenase YagS FAD-binding subunit: A7318_23385; xanthine dehydrogenase small subunit: A7318_19670; xanthine dehydrogenase large subunit: A7318_19675; xanthine dehydrogenase YagT iron-sulfur-binding subunit: A7318_23390.

[Guanine ribonucleotide biosynthesis, IMP => GDP,GTP (module M00050, complete in this genome)]
1) IMP <=> Xanthosine 5'-phosphate. IMP + NAD+ + H2O <=> Xanthosine 5'-phosphate + NADH + H+ (R01130, EC 1.1.1.205). Catalysed by IMP dehydrogenase: A7318_22090.
2) Xanthosine 5'-phosphate <=> GMP. ATP + Xanthosine 5'-phosphate + Ammonia <=> AMP + Diphosphate + GMP (R01230, EC 6.3.5.2). Catalysed by GMP synthase (glutamine-hydrolysing): A7318_22095. Alternatively: ATP + Xanthosine 5'-phosphate + L-Glutamine + H2O <=> AMP + Diphosphate + GMP + L-Glutamate (R01231, EC 6.3.5.2). Catalysed by GMP synthase (glutamine-hydrolysing): A7318_22095.
3) GMP <=> GDP. ATP + GMP <=> ADP + GDP (R00332, EC 2.7.4.8). Catalysed by guanylate kinase: A7318_26655.
4) GDP <=> GTP. ATP + GDP <=> ADP + GTP (R00330, EC 2.7.4.6). Catalysed by nucleoside-diphosphate kinase: A7318_22005.

[Pyrimidine ribonucleotide biosynthesis, UMP => UDP/UTP,CDP/CTP (module M00052, complete in this genome)]
1) UMP <=> UDP. ATP + UMP <=> ADP + UDP (R00158, EC 2.7.4.22). Catalysed by uridylate kinase: A7318_05585.
2) UDP <=> UTP. ATP + UDP <=> ADP + UTP (R00156, EC 2.7.4.6). Catalysed by nucleoside-diphosphate kinase: A7318_22005.
3) UTP <=> CTP. ATP + UTP + Ammonia <=> ADP + Orthophosphate + CTP (R00571, EC 6.3.4.2). Catalysed by CTP synthase: A7318_05665. Alternatively: ATP + UTP + L-Glutamine + H2O <=> ADP + Orthophosphate + CTP + L-Glutamate (R00573, EC 6.3.4.2). Catalysed by CTP synthase: A7318_05665.
4) CTP <=> CDP. ATP + CDP <=> ADP + CTP (R00570, EC 2.7.4.6). Catalysed by nucleoside-diphosphate kinase: A7318_22005.

[Tyrosine degradation, tyrosine => homogentisate (module M00044, complete in this genome)]
1) L-Tyrosine <=> 3-(4-Hydroxyphenyl)pyruvate. L-Tyrosine + 2-Oxoglutarate <=> 3-(4-Hydroxyphenyl)pyruvate + L-Glutamate (R00734, EC 2.6.1.1, 2.6.1.57, 2.6.1.9). Catalysed by aspartate aminotransferase: A7318_19025; histidinol-phosphate aminotransferase: A7318_03860, A7318_07260, A7318_21680; aromatic-amino-acid transaminase: A7318_17870.
2) 3-(4-Hydroxyphenyl)pyruvate <=> Homogentisate. 3-(4-Hydroxyphenyl)pyruvate + Oxygen <=> Homogentisate + CO2 (R02521, EC 1.13.11.27). Catalysed by 4-hydroxyphenylpyruvate dioxygenase: A7318_13165.
3) Homogentisate <=> 4-Maleylacetoacetate. Homogentisate + Oxygen <=> 4-Maleylacetoacetate (R02519, EC 1.13.11.5). Catalysed by homogentisate 1,2-dioxygenase: A7318_04455.
4) 4-Maleylacetoacetate <=> 4-Fumarylacetoacetate (R03181, EC 5.2.1.2). Catalysed by maleylacetoacetate isomerase: A7318_04465.
5) 4-Fumarylacetoacetate <=> Acetoacetate + Fumarate. Acetoacetate + Fumarate <=> 4-Fumarylacetoacetate + H2O (R01364, EC 3.7.1.2). Catalysed by fumarylacetoacetase: A7318_04460.

[Histidine degradation, histidine => N-formiminoglutamate => glutamate (module M00045, complete in this genome)]
1) L-Histidine <=> Urocanate. L-Histidine <=> Urocanate + Ammonia (R01168, EC 4.3.1.3). Catalysed by histidine ammonia-lyase: A7318_01110, A7318_01115, A7318_01390, A7318_20970.
2) Urocanate <=> 4-Imidazolone-5-propanoate. 4-Imidazolone-5-propanoate <=> Urocanate + H2O (R02914, EC 4.2.1.49). Catalysed by urocanate hydratase: A7318_01085.
3) 4-Imidazolone-5-propanoate <=> N-Formimino-L-glutamate. 4-Imidazolone-5-propanoate + H2O <=> N-Formimino-L-glutamate (R02288, EC 3.5.2.7). Catalysed by imidazolonepropionase: A7318_01125.
4) N-Formimino-L-glutamate <=> N-Formyl-L-glutamate. N-Formimino-L-glutamate + H2O <=> N-Formyl-L-glutamate + Ammonia (R02286, EC 3.5.3.13). Catalysed by formimidoylglutamate deiminase: A7318_01070.
5) N-Formyl-L-glutamate <=> L-Glutamate. N-Formyl-L-glutamate + H2O <=> Formate + L-Glutamate (R00525, EC 3.5.1.68). Catalysed by N-formylglutamate deformylase: A7318_01130.

[NAD biosynthesis, aspartate => quinolinate => NAD (module M00115, complete in this genome)]
1) L-Aspartate <=> Iminoaspartate. L-Aspartate + Oxygen <=> Iminoaspartate + Hydrogen peroxide (R00481, EC 1.4.3.16). Catalysed by L-aspartate oxidase: A7318_06430.
2) Iminoaspartate <=> Quinolinate. Quinolinate + 2 H2O + Orthophosphate <=> Iminoaspartate + Glycerone phosphate (R04292, EC 2.5.1.72). Catalysed by quinolinate synthase: A7318_22755.
3) Quinolinate <=> Nicotinate D-ribonucleotide. Nicotinate D-ribonucleotide + Diphosphate + CO2 <=> Quinolinate + 5-Phospho-alpha-D-ribose 1-diphosphate (R03348, EC 2.4.2.19). Catalysed by nicotinate-nucleotide pyrophosphorylase (carboxylating): A7318_03360.
4) Nicotinate D-ribonucleotide <=> Deamino-NAD+. ATP + Nicotinate D-ribonucleotide <=> Diphosphate + Deamino-NAD+ (R03005, EC 2.7.7.18). Catalysed by nicotinate-nucleotide adenylyltransferase: A7318_24150.
5) Deamino-NAD+ <=> NAD+. ATP + Deamino-NAD+ + Ammonia <=> AMP + Diphosphate + NAD+ (R00189, EC 6.3.1.5). Catalysed by NAD+ synthase: A7318_02310.

[Coenzyme A biosynthesis, pantothenate => CoA (module M00120, complete in this genome)]
1) Pantothenate <=> D-4'-Phosphopantothenate. ATP + Pantothenate <=> ADP + D-4'-Phosphopantothenate (R03018, EC 2.7.1.33). Catalysed by type III pantothenate kinase: A7318_23445.
2) D-4'-Phosphopantothenate <=> (R)-4'-Phosphopantothenoyl-L-cysteine. CTP + D-4'-Phosphopantothenate + L-Cysteine <=> CMP + Diphosphate + (R)-4'-Phosphopantothenoyl-L-cysteine (R04231, EC 6.3.2.5). Catalysed by phosphopantothenoylcysteine decarboxylase / phosphopantothenate---cysteine ligase: A7318_26605.
3) (R)-4'-Phosphopantothenoyl-L-cysteine <=> Pantetheine 4'-phosphate. (R)-4'-Phosphopantothenoyl-L-cysteine <=> Pantetheine 4'-phosphate + CO2 (R03269, EC 4.1.1.36). Catalysed by phosphopantothenoylcysteine decarboxylase / phosphopantothenate---cysteine ligase: A7318_26605.
4) Pantetheine 4'-phosphate <=> Dephospho-CoA. ATP + Pantetheine 4'-phosphate <=> Diphosphate + Dephospho-CoA (R03035, EC 2.7.7.3). Catalysed by pantetheine-phosphate adenylyltransferase: A7318_25655.
5) Dephospho-CoA <=> CoA. ATP + Dephospho-CoA <=> ADP + CoA (R00130, EC 2.7.1.24). Catalysed by dephospho-CoA kinase: A7318_03325.

[Biotin biosynthesis, pimeloyl-ACP/CoA => biotin (module M00123, complete in this genome)]
1) Pimeloyl-[acyl-carrier protein] <=> 8-Amino-7-oxononanoate. Pimeloyl-[acyl-carrier protein] + L-Alanine <=> 8-Amino-7-oxononanoate + Acyl-carrier protein + CO2 (R10124, EC 2.3.1.47). Catalysed by 8-amino-7-oxononanoate synthase: A7318_24825.
2) New starting compound: Pimeloyl-CoA <=> 8-Amino-7-oxononanoate. Pimeloyl-CoA + L-Alanine <=> 8-Amino-7-oxononanoate + CoA + CO2 (R03210, EC 2.3.1.47). Catalysed by 8-amino-7-oxononanoate synthase: A7318_24825.
3) 8-Amino-7-oxononanoate <=> 7,8-Diaminononanoate. S-Adenosyl-L-methionine + 8-Amino-7-oxononanoate <=> S-Adenosyl-4-methylthio-2-oxobutanoate + 7,8-Diaminononanoate (R03231, EC 2.6.1.62). Catalysed by adenosylmethionine---8-amino-7-oxononanoate aminotransferase: A7318_25330.
4) 7,8-Diaminononanoate <=> Dethiobiotin. ATP + 7,8-Diaminononanoate + CO2 <=> ADP + Orthophosphate + Dethiobiotin (R03182, EC 6.3.3.3). Catalysed by dethiobiotin synthetase: A7318_24810.
5) Dethiobiotin <=> Biotin. Dethiobiotin + Sulfur donor + 2 S-Adenosyl-L-methionine + 2 e- + 2 H+ <=> Biotin + 2 L-Methionine + 2 5'-Deoxyadenosine (R01078, EC 2.8.1.6). Catalysed by biotin synthase: A7318_24830.

[Galactonate degradation, De Ley-Doudoroff pathway, galactonate => glycerate-3P (module M00552, complete in this genome)]
1) D-Galactonate <=> 2-Dehydro-3-deoxy-D-galactonate. D-Galactonate <=> 2-Dehydro-3-deoxy-D-galactonate + H2O (R03033, EC 4.2.1.6). Catalysed by galactonate dehydratase: A7318_27550.
2) 2-Dehydro-3-deoxy-D-galactonate <=> 2-Dehydro-3-deoxy-6-phospho-D-galactonate. ATP + 2-Dehydro-3-deoxy-D-galactonate <=> ADP + 2-Dehydro-3-deoxy-6-phospho-D-galactonate (R03387, EC 2.7.1.58). Catalysed by 2-dehydro-3-deoxygalactonokinase: A7318_27540.
3) 2-Dehydro-3-deoxy-6-phospho-D-galactonate <=> D-Glyceraldehyde 3-phosphate. 2-Dehydro-3-deoxy-6-phospho-D-galactonate <=> Pyruvate + D-Glyceraldehyde 3-phosphate (R01064, EC 4.1.2.21). Catalysed by 2-dehydro-3-deoxyphosphogalactonate aldolase: A7318_27545.
4) D-Glyceraldehyde 3-phosphate <=> 3-Phospho-D-glyceroyl phosphate. Reaction R01061 (A7318_06985, A7318_22445), as in step 5 of module M00003.
5) 3-Phospho-D-glyceroyl phosphate <=> 3-Phospho-D-glycerate. Reaction R01512 (A7318_25220), as in step 4 of module M00003.

[Arginine succinyltransferase pathway, arginine => glutamate (module M00879, complete in this genome)]
1) L-Arginine <=> N2-Succinyl-L-arginine. Succinyl-CoA + L-Arginine <=> CoA + N2-Succinyl-L-arginine (R00832, EC 2.3.1.109). Catalysed by arginine N-succinyltransferase: A7318_20625, A7318_20630.
2) N2-Succinyl-L-arginine <=> N2-Succinyl-L-ornithine. N2-Succinyl-L-arginine + 2 H2O <=> N2-Succinyl-L-ornithine + CO2 + 2 Ammonia (R04189, EC 3.5.3.23). Catalysed by succinylarginine dihydrolase: A7318_20615.
3) N2-Succinyl-L-ornithine <=> N-Succinyl-L-glutamate 5-semialdehyde. N2-Succinyl-L-ornithine + 2-Oxoglutarate <=> N-Succinyl-L-glutamate 5-semialdehyde + L-Glutamate (R04217, EC 2.6.1.81). Catalysed by succinylornithine aminotransferase: argD (A7318_20635).
4) N-Succinyl-L-glutamate 5-semialdehyde <=> N-Succinyl-L-glutamate. N-Succinyl-L-glutamate 5-semialdehyde + NAD+ + H2O <=> N-Succinyl-L-glutamate + NADH + H+ (R05049, EC 1.2.1.71). Catalysed by succinylglutamic semialdehyde dehydrogenase: A7318_20620.
5) N-Succinyl-L-glutamate <=> L-Glutamate. N-Succinyl-L-glutamate + H2O <=> L-Glutamate + Succinate (R00411, EC 3.5.1.96). Catalysed by succinylglutamate desuccinylase: A7318_20605.

[Molybdenum cofactor biosynthesis, GTP => molybdenum cofactor (module M00880, complete in this genome)]
1) GTP <=> (8S)-3',8-Cyclo-7,8-dihydroguanosine 5'-triphosphate. GTP + S-Adenosyl-L-methionine + Reduced acceptor <=> (8S)-3',8-Cyclo-7,8-dihydroguanosine 5'-triphosphate + 5'-Deoxyadenosine + L-Methionine + Acceptor (R09394, EC 4.1.99.22). Catalysed by GTP 3',8-cyclase: A7318_20335.
2) (8S)-3',8-Cyclo-7,8-dihydroguanosine 5'-triphosphate <=> Precursor Z. (8S)-3',8-Cyclo-7,8-dihydroguanosine 5'-triphosphate + H2O <=> Precursor Z + Diphosphate (R11372, EC 4.6.1.17). Catalysed by cyclic pyranopterin monophosphate synthase: A7318_04310.
3) Precursor Z <=> Molybdopterin. Precursor Z + 2 Thiocarboxy-[sulfur-carrier protein] <=> Molybdopterin + 2 Sulfur-carrier protein (R09395, EC 2.8.1.12). Catalysed by molybdopterin synthase catalytic subunit: A7318_04320.
4) Molybdopterin <=> Adenylated molybdopterin. ATP + Molybdopterin <=> Diphosphate + Adenylated molybdopterin (R09726, EC 2.7.7.75). Catalysed by molybdopterin adenylyltransferase: A7318_07790.
5) Adenylated molybdopterin <=> Molybdoenzyme molybdenum cofactor. Adenylated molybdopterin + Molybdate <=> Molybdoenzyme molybdenum cofactor + AMP + H2O (R09735, EC 2.10.1.1). Catalysed by molybdopterin molybdotransferase: A7318_07795.

[Methionine degradation (module M00035, complete in this genome)]
1) L-Methionine <=> S-Adenosyl-L-methionine. Orthophosphate + Diphosphate + S-Adenosyl-L-methionine <=> ATP + L-Methionine + H2O (R00177, EC 2.5.1.6). Catalysed by S-adenosylmethionine synthetase: A7318_25240.
2) S-Adenosyl-L-methionine <=> S-Adenosyl-L-homocysteine. S-Adenosyl-L-methionine + DNA cytosine <=> S-Adenosyl-L-homocysteine + 5-Methylcytosine in DNA (R04858, EC 2.1.1.37). Catalysed by DNA (cytosine-5)-methyltransferase 1: A7318_09080, A7318_12580.
3) S-Adenosyl-L-homocysteine <=> L-Homocysteine. S-Adenosyl-L-homocysteine + H2O <=> Adenosine + L-Homocysteine (R00192, EC 3.13.2.1). Catalysed by adenosylhomocysteinase: A7318_25295.
4) L-Serine + L-Homocysteine <=> L-Cystathionine. L-Serine + L-Homocysteine <=> L-Cystathionine + H2O (R01290, EC 4.2.1.22). Catalysed by cystathionine beta-synthase: A7318_12360.

[Adenine ribonucleotide biosynthesis, IMP => ADP,ATP (module M00049, complete in this genome)]
1) IMP <=> N6-(1,2-Dicarboxyethyl)-AMP. GTP + IMP + L-Aspartate <=> GDP + Orthophosphate + N6-(1,2-Dicarboxyethyl)-AMP (R01135, EC 6.3.4.4). Catalysed by adenylosuccinate synthase: A7318_02420.
2) N6-(1,2-Dicarboxyethyl)-AMP <=> AMP. N6-(1,2-Dicarboxyethyl)-AMP <=> Fumarate + AMP (R01083, EC 4.3.2.2). Catalysed by adenylosuccinate lyase: A7318_15495.
3) AMP <=> ADP. ATP + AMP <=> 2 ADP (R00127, EC 2.7.4.3). Catalysed by adenylate kinase: A7318_05430.
4) ADP <=> ATP. ATP + NDP <=> ADP + Nucleoside triphosphate (R00331, EC 2.7.4.6). Catalysed by nucleoside-diphosphate kinase: A7318_22005.
